Pathway: Arginine biosynthesis - Lacticaseibacillus paracasei ATCC 334
KEGG pathway lca00220
Organism: Lacticaseibacillus paracasei ATCC 334 (Prokaryotes > Bacteria > Bacilli > Lacticaseibacillus)
Genes are placed on KEGG's reference pathway by orthology. The organism may not use every step.
Only part of this genome's gene assignments is listed here.
Class: Metabolism > Amino acid metabolism

[Ornithine-ammonia cycle (module M00978, partly present)]
Step 1: Ammonia => L-Glutamine. Reaction R00253.
Step 2: L-Glutamine => Carbamoyl phosphate. 2 ATP + L-Glutamine + HCO3- + H2O <=> 2 ADP + Orthophosphate + L-Glutamate + Carbamoyl phosphate (R00575, EC 6.3.5.5). Catalysed by carbamoyl-phosphate synthase large subunit: LSEI_1452; carbamoyl-phosphate synthase small subunit: LSEI_1453.
Step 3: Carbamoyl phosphate => L-Citrulline. Reaction R01398.
Step 4: L-Citrulline => N-(L-Arginino)succinate. ATP + L-Citrulline + L-Aspartate <=> AMP + Diphosphate + N-(L-Arginino)succinate (R01954, EC 6.3.4.5). Catalysed by argininosuccinate synthase: LSEI_2811.
Step 5: N-(L-Arginino)succinate => L-Arginine. N-(L-Arginino)succinate <=> Fumarate + L-Arginine (R01086, EC 4.3.2.1). Catalysed by argininosuccinate lyase: LSEI_2812.
Step 6: L-Arginine => CO2 + Ammonia. Reaction R13308.

[Further reactions]
- L-Glutamine => Ammonia. L-Glutamine + H2O <=> L-Glutamate + Ammonia (R00256, EC 3.5.1.2, 6.3.5.5). Catalysed by carbamoyl-phosphate synthase large subunit: LSEI_1452; carbamoyl-phosphate synthase small subunit: LSEI_1453; phosphoribosylformylglycinamidine synthase subunit PurQ / glutaminase: LSEI_1752.
